Bacteroides_ovatus_MODEL (pavan-kumar-s/community_modelling): Exchange and demand reactions
Organism: Bacteroides ovatus
99 reactions.

Boundary reactions, extracellular space, both ways: Zn2+; Fe-enterochlin; Niacin; Methane; Calomide; Urea; L-Methionine; Putrescine; Heme; Deoxyuridine; Formate; Myristic acid; H2; crotonobetaine; Cd2+; fe3; chromate; Pb; Dulcose; Deoxycytidine; Methanol; Inosine; Sulfate; K+; L-Fucose; Adenosine; L-Proline; CELB; Mg; Deoxyadenosine; Co2+; L-Valine; L-Aspartate; Glucuronate; ARSENOBETAINE; L-Glutamate; Vitamin B12; L-Tyrosine; L-Serine; L-Arginine; CO2; Cu2+; Xylose; Folate; L-Lactate; Succinate; 1,2-Diacyl-sn-glycerol dioctadecanoyl; Uracil; Deoxyguanosine; Hg2+; O2; Deoxyinosine; Cytidine; Fe2+; Thymidine; L-Lysine; Ca2+; L-Rhamnose; Uridine; H2O; Thiamin; PPi; L-Asparagine; Butyro-betaine; Enterobactin; L-Leucine; D-Galacturonate; XAN; H+; Guanosine; L-Histidine; Spermidine; D-Malate; D-Glucose; Mn2+; Riboflavin; BET; Adenine; Pyridoxal; L-Phenylalanine; NH3; L-Glutamine; L-Tryptophan; Cl-; Cbl; L-Isoleucine; Fumarate; Oxalate; L-Cysteine; S-Adenosyl-L-methionine; Glycine; Na+; PAN; L-Threonine; BIOT; Phosphate; L-Alanine.

Boundary reactions, cytosol, leaves the system: S-Adenosyl-4-methylthio-2-oxobutanoate; Biomass.